Valine, leucine and isoleucine biosynthesis in Streptococcus suis SS12
Subsystem of Path2Models BMID000000142296, a genome-scale metabolic model of Streptococcus suis SS12. It holds 24 reactions and 11 genes.
The model assigns no subsystems; reactions are grouped by the KEGG pathway of their KEGG reaction, so a group may be only a fragment of its pathway. Arrows are two-way because the pipeline did not curate directions.

reaction | equation | compartment | EC | gene rule | PMID
MNXR15483_i: R03898 | H2O + citraconate(2-) <-> D-erythro-3-methylmalate(2-) | intracellular | 4.2.1.35 | SSU12_1882 or SSU12_1883 | -
MNXR14719_i: (2R,3S)-3-methylmalate:NAD+ oxidoreductase | NADH(2-) + CO(2) + 2-oxobutanoate <-> D-erythro-3-methylmalate(2-) + NAD(+) | intracellular | 1.1.1.85, 1.1.1.n5 | SSU12_1884 | -
MNXR3132_i: 3-Isopropylmalate:NAD+ oxidoreductase | H(+) + NADH(2-) + (2S)-2-isopropyl-3-oxosuccinate(2-) <-> NAD(+) + (2R,3S)-3-isopropylmalate(2-) | intracellular | 1.1.1.85 | SSU12_1884 | -
MNXR3133_i: 3-Isopropylmalate hydro-lyase | (2R,3S)-3-isopropylmalate(2-) <-> 2-isopropylmaleate(2-) + H2O | intracellular | 4.2.1.33 | SSU12_1882 or SSU12_1883 | -
MNXR3134_i: 2-Isopropylmalate hydro-lyase | (2S)-2-isopropylmalate(2-) <-> 2-isopropylmaleate(2-) + H2O | intracellular | 4.2.1.33 | SSU12_1882 or SSU12_1883 | -
MNXR5732_i: L-leucine:NAD+ oxidoreductase (deaminating) | H(+) + NADH(2-) + NH4(+) + 4-methyl-2-oxopentanoate <-> L-leucine zwitterion + H2O + NAD(+) | intracellular | 1.4.1.9 | SSU12_0717 | -
MNXR31792_i: L-Leucine:2-oxoglutarate aminotransferase | 4-methyl-2-oxopentanoate + L-glutamate <-> L-leucine zwitterion + 2-oxoglutarate | intracellular | 2.6.1.42, 2.6.1.6, 2.6.1.67 | SSU12_0717 | -
MNXR32586_i: L-Valine:2-oxoglutarate aminotransferase | 3-methyl-2-oxobutanoate + L-glutamate <-> L-valine zwitterion + 2-oxoglutarate | intracellular | 2.6.1.42, 2.6.1.6 | SSU12_0717 or SSU12_0326 | -
MNXR31743_i: L-Isoleucine:2-oxoglutarate aminotransferase | 2-oxoglutarate + L-isoleucine zwitterion <-> (S)-3-methyl-2-oxovalerate + L-glutamate | intracellular | 2.6.1.42, 2.6.1.67 | SSU12_0717 | -
MNXR1536_i: (R)-2,3-Dihydroxy-3-methylpentanoate hydro-lyase | H2O + (S)-3-methyl-2-oxovalerate <-> (2R,3R)-2,3-dihydroxy-3-methylpentanoate | intracellular | 4.2.1.9 | SSU12_1828 | -
MNXR15892_i: (R)-2,3-Dihydroxy-3-methylpentanoate:NADP+ oxidoreductase (isomerizing) | H(+) + (R)-3-hydroxy-3-methyl-2-oxopentanoate + NADPH <-> (2R,3R)-2,3-dihydroxy-3-methylpentanoate + NADP(+) | intracellular | 1.1.1.86 | SSU12_1821 | -
MNXR15675_i: (R)-2,3-Dihydroxy-3-methylbutanoate:NADP+ oxidoreductase (isomerizing) | H(+) + 3-hydroxy-3-methyl-2-oxobutanoate + NADPH <-> NADP(+) + 2,3-dihydroxy-3-methylbutanoate | intracellular | 1.1.1.86 | SSU12_1821 | -
MNXR1535_i: 2,3-Dihydroxy-3-methylbutanoate hydro-lyase | 2,3-dihydroxy-3-methylbutanoate <-> H2O + 3-methyl-2-oxobutanoate | intracellular | 4.2.1.9 | SSU12_1828 | -
MNXR3135_i: acetyl-CoA:3-methyl-2-oxobutanoate C-acetyltransferase (thioester-hydrolysing, carboxymethyl-forming) | H2O + acetyl-CoA(4-) + 3-methyl-2-oxobutanoate <-> H(+) + CoA + (2S)-2-isopropylmalate(2-) | intracellular | 2.3.3.13, 4.1.3.12 | SSU12_1885 | -
MNXR5342_i: L-Valine:pyruvate aminotransferase | 3-methyl-2-oxobutanoate + L-alanine zwitterion <-> L-valine zwitterion + pyruvate | intracellular | 2.6.1.66 | SSU12_0326 or SSU12_0717 | -
MNXR385_i: pyruvate:2-oxobutanoate acetaldehydetransferase (decarboxylating) | H(+) + 2-oxobutanoate + pyruvate <-> (S)-2-hydroxy-2-ethyl-3-oxobutanoate + CO(2) | intracellular | 2.2.1.6, 4.1.3.18 | SSU12_1822 or SSU12_1823 | -
MNXR15893_i: (S)-2-Aceto-2-hydroxybutanoate:NADP+ oxidoreductase (isomerizing) | (S)-2-hydroxy-2-ethyl-3-oxobutanoate <-> (R)-3-hydroxy-3-methyl-2-oxopentanoate | intracellular | 1.1.1.86, 5.4.99.3 | SSU12_1821 | -
MNXR392_i: pyruvate:pyruvate acetaldehydetransferase (decarboxylating) | H(+) + 2 pyruvate <-> CO(2) + 2-acetyllactate | intracellular | 2.2.1.6, 4.1.3.18 | SSU12_1822 or SSU12_1823 | -
MNXR6714_i: 2-Acetolactate methylmutase | 3-hydroxy-3-methyl-2-oxobutanoate <-> 2-acetyllactate | intracellular | 1.1.1.86, 5.4.99.3 | SSU12_1821 | -
MNXR3962_i: R01652 | H(+) + (2S)-2-isopropyl-3-oxosuccinate(2-) <-> CO(2) + 4-methyl-2-oxopentanoate | intracellular | 1.1.1.85 | SSU12_1884 | -
MNXR14818_i: L-Valine:NAD+ oxidoreductase(deaminating) | H(+) + NADH(2-) + NH4(+) + 3-methyl-2-oxobutanoate <-> L-valine zwitterion + H2O + NAD(+) | intracellular | 1.4.1.23, 1.4.1.9 | SSU12_0326 or SSU12_0717 | -
MNXR14982_i: L-Isoleucine:NAD+ oxidoreductase(deaminating) | H2O + L-isoleucine zwitterion + NAD(+) <-> H(+) + NADH(2-) + NH4(+) + (S)-3-methyl-2-oxovalerate | intracellular | 1.4.1.9 | SSU12_0717 | -
MNXR5058_i: L-threonine ammonia-lyase (2-oxobutanoate-forming) | NH4(+) + 2-oxobutanoate <-> L-threonine zwitterion | intracellular | 4.3.1.19 | SSU12_1820 | -
MNXR7636_i: (R)-2-Methylmalate hydro-lyase | H2O + citraconate(2-) <-> D-citramalate(2-) | intracellular | 4.2.1.35 | SSU12_1882 or SSU12_1883 | -

Genes: SSU12_1820, SSU12_0717, SSU12_0326, SSU12_1882, SSU12_1883, SSU12_1884, SSU12_1821, SSU12_1885, SSU12_1828, SSU12_1822, SSU12_1823